AGORA2 Salmonella enterica subsp enterica serovar Agona str 69 H 06: Folate metabolism
Organism: Salmonella enterica subsp enterica serovar Agona str 69 H 06
28 reactions and 29 genes.

1. 4-amino-4-deoxychorismate synthase, EC 2.6.1.85
   chorismate + L-glutamine -> 4-amino-4-deoxychorismate + L-glutamate  (cytosol)
   Genes: 1265633.3.1471_21.peg or 1265633.3.1900_22.peg
   MetaNetX MNXR30623

2. 4-aminobenzoate synthase, EC 4.1.3.38
   4-amino-4-deoxychorismate -> 4-Aminobenzoate + H+ + Pyruvate  (cytosol)
   Genes: 1265633.3.4086.peg
   MetaNetX MNXR467

3. dihydropteroate synthase, EC 2.5.1.15
   2-Amino-4-hydroxy-6-hydroxymethyl-7,8-dihydropteridine + 4-Aminobenzoate -> Dihydropteroate + H2O  (cytosol)
   Genes: (SA69_RS12220 or WP_000764711.1) or WP_000445179.1
   MetaNetX MNXR1587

4. dihydrofolate synthase, EC 6.3.2.12
   ATP + Dihydropteroate + L-glutamate -> ADP + 7,8-Dihydrofolate + H+ + phosphate  (cytosol)
   Genes: 1265633.3.2979_11_19.peg
   MetaNetX MNXR32670

5. dihydrofolate reductase, EC 1.5.1.3
   7,8-Dihydrofolate + NADP+ <-> Folate + NADPH  (cytosol)
   Genes: WP_000624379.1 or SA69_RS07810
   MetaNetX MNXR2269

6. Dihydrofolate Reductase, EC 1.5.1.3
   7,8-Dihydrofolate + H+ + NADPH <-> NADP+ + 5,6,7,8-Tetrahydrofolate  (cytosol)
   Genes: 1265633.3.139_12.peg
   Rhea 15012; KEGG R00939; MetaNetX MNXR97401

7. 5-Formyltetrahydrofolate:L-glutamate N-formiminotransferase
   5-formyltetrahydrofolate(2-) + L-glutamate <-> H+ + N-Formyl-L-glutamate + 5,6,7,8-Tetrahydrofolate  (cytosol)
   Genes: WP_001285165.1 or SA69_RS28630

8. TetrahydrofolateL-glutamate gamma-ligase (ADP-forming), EC 6.3.2.17
   ATP + L-glutamate + 5,6,7,8-Tetrahydrofolate -> ADP + H+ + phosphate + Tetrahydrofolyl-[Glu](2)  (cytosol)
   Genes: 1265633.3.2979_11_19.peg
   MetaNetX MNXR82872

9. Glutamate formiminotransferase (EC 2.1.2.5) @ Glutamate formyltransferase
   5-Formiminotetrahydrofolate + L-glutamate <-> N-Formimidoyl-L-glutamate + H+ + 5,6,7,8-Tetrahydrofolate  (cytosol)
   Genes: SA69_RS28630 or WP_001285165.1
   MetaNetX MNXR32839

10. Glycine Cleavage System, EC 2.1.2.10
   Glycine + NAD+ + 5,6,7,8-Tetrahydrofolate -> CO2 + 5,10-Methylenetetrahydrofolate + NADH + Ammonium  (cytosol)
   Genes: WP_000972961.1 or (WP_001028589.1 or SA69_RS08235)
   MetaNetX MNXR83036

11. methylenetetrahydrofolate reductase NADPH2, EC 1.5.1.20
   5-Methyltetrahydrofolate + NADP+ <-> 2 H+ + 5,10-Methylenetetrahydrofolate + NADPH  (cytosol)
   Genes: WP_000007508.1 or SA69_RS21885
   MetaNetX MNXR3645

12. Methylenetetrahydrofolate Dehydrogenase (NADP), EC 1.5.1.5
   5,10-Methylenetetrahydrofolate + NADP+ <-> 5,10-Methenyltetrahydrofolate + NADPH  (cytosol)
   Genes: SA69_RS16665 and SA69_RS16665
   Rhea 22815; KEGG R01220; MetaNetX MNXR101749

13. aminomethyltransferase
   5-formyltetrahydrofolate(2-) + H+ <-> H2O + 5,10-Methenyltetrahydrofolate  (cytosol)
   Genes: SA69_RS08235 or WP_001028589.1
   MetaNetX MNXR2272

14. Methenyltetrahydrofolate Cyclohydrolase, EC 3.5.4.9
   H2O + 5,10-Methenyltetrahydrofolate <-> 10-Formyltetrahydrofolate + H+  (cytosol)
   Genes: SA69_RS16665 and SA69_RS16665
   Rhea 23703; KEGG R01655; MetaNetX MNXR101748

15. Folylpolyglutamate Synthetase (10Fthf), EC 6.3.2.17
   10-Formyltetrahydrofolate + ATP + 4 L-glutamate -> 10-formyltetrahydrofolate-[Glu](5) + ADP + 3 H2O + H+ + phosphate  (cytosol)
   Genes: SA69_RS20480 and SA69_RS20480
   MetaNetX MNXR81305

16. formyltetrahydrofolate deformylase, EC 3.5.1.10
   10-Formyltetrahydrofolate + H2O -> Formate + H+ + 5,6,7,8-Tetrahydrofolate  (cytosol)
   Genes: SA69_RS22400 or WP_001191152.1
   MetaNetX MNXR2317

17. rxn03005
   N2-Formyl-N1-(5-phospho-D-ribosyl)glycinamide + 2 H+ + 5,6,7,8-Tetrahydrofolate <-> N1-(5-Phospho-D-ribosyl)glycinamide + H2O + 5,10-Methenyltetrahydrofolate  (cytosol)
   Genes: WP_001028589.1 or SA69_RS08235

18. dihydropteroate synthase, EC 2.5.1.15
   2-Amino-4-hydroxy-6-hydroxymethyl-7,8-dihydropteridine diphosphate + 4-Aminobenzoate -> Dihydropteroate + Diphosphate  (cytosol)
   Genes: 1265633.3.1129.peg
   MetaNetX MNXR69004

19. Meso-diaminopimelate D-dehydrogenase, EC 1.4.1.16
   meso-2,6-Diaminoheptanedioate + H2O + NADP+ <-> H+ + L-2-Amino-6-oxopimelate + NADPH + Ammonium  (cytosol)
   Genes: 1265633.3.2437.peg
   MetaNetX MNXR93769

20. Dihydroneopterin triphosphate pyrophosphatase, EC 3.6.1.-
   7,8-dihydroneopterin 3-triphosphate(4-) + H2O -> Dihydroneopterin monophosphate + H+ + Diphosphate  (cytosol)
   MetaNetX MNXR1717

21. Dihydroneopterin monophosphate dephosphorylase, EC 3.6.1.-
   Dihydroneopterin monophosphate + H2O -> Dihydroneopterin + phosphate  (cytosol)
   MetaNetX MNXR1716

22. dihydroneopterin aldolase, EC 4.1.2.25
   Dihydroneopterin -> 2-Amino-4-hydroxy-6-hydroxymethyl-7,8-dihydropteridine + glycolaldehyde  (cytosol)
   Genes: 1265633.3.3535_7.peg
   MetaNetX MNXR1567

23. 2-amino-4-hydroxy-6-hydroxymethyldihydropteridine diphosphokinase, EC 2.7.6.3
   2-Amino-4-hydroxy-6-hydroxymethyl-7,8-dihydropteridine + ATP -> 2-Amino-4-hydroxy-6-hydroxymethyl-7,8-dihydropteridine diphosphate + AMP + H+  (cytosol)
   Genes: 1265633.3.1967.peg
   MetaNetX MNXR55638

24. 5-Formethyltetrahydrofolate Cyclo-Ligase, EC 6.3.3.2
   5-formyltetrahydrofolate(2-) + ATP -> ADP + 5,10-Methenyltetrahydrofolate + phosphate  (cytosol)
   Genes: (SA69_RS07360 or WP_006493293.1) or WP_001263741.1
   Rhea 10491; KEGG R02301; MetaNetX MNXR99668

25. GTP 7, 8-8, 9-Dihydrolase, EC 3.5.4.16
   GTP + H2O -> Formamidopyrimidine nucleoside triphosphate  (cytosol)
   Genes: SA69_RS25695
   MetaNetX MNXR2834

26. Formamidopyrimidine Nucleoside Triphosphate 7, 8-8, 9-Dihydrolase, EC 3.5.4.16
   Formamidopyrimidine nucleoside triphosphate + H2O -> 2,5-Diaminopyrimidine nucleoside triphosphate + Formate + H+  (cytosol)
   Genes: SA69_RS25695
   MetaNetX MNXR85297

27. GTP 7, 8-8, 9-Dihydrolase, EC 3.5.4.16
   2,5-Diaminopyrimidine nucleoside triphosphate -> 2,5-Diamino-6-(5-triphosphoryl-3,4-trihydroxy-2-oxopentyl)- amino-4-oxopyrimidine  (cytosol)
   Genes: SA69_RS25695
   MetaNetX MNXR74388

28. 2-Amino-4-Hydroxy-6- (Erythro-1, 2, 3-Trihydroxypropyl) Dihydropteridine Triphosphate 7, 8-8, 9-Dihydrolase, EC 3.5.4.16
   7,8-dihydroneopterin 3-triphosphate(4-) + H2O -> 2,5-Diamino-6-(5-triphosphoryl-3,4-trihydroxy-2-oxopentyl)- amino-4-oxopyrimidine  (cytosol)
   Genes: SA69_RS25695
   MetaNetX MNXR74304

Genes: WP_001285165.1, SA69_RS28630, 1265633.3.4086.peg, 1265633.3.1471_21.peg, 1265633.3.1900_22.peg, 1265633.3.2437.peg, WP_000624379.1, SA69_RS07810, 1265633.3.139_12.peg, 1265633.3.2979_11_19.peg, 1265633.3.3535_7.peg, SA69_RS12220, WP_000764711.1, WP_000445179.1, 1265633.3.1129.peg, SA69_RS08235, WP_001028589.1, SA69_RS20480, SA69_RS07360, WP_006493293.1, WP_001263741.1, SA69_RS22400, WP_001191152.1, WP_000972961.1, 1265633.3.1967.peg, WP_000007508.1, SA69_RS21885, SA69_RS16665, SA69_RS25695